EMBL GEMs Escherichia coli UMN026: Threonine and Lysine Metabolism
Organism: Escherichia coli UMN026
15 reactions and 19 genes.
The model file names no subsystems; reactions are grouped by the subsystem or pathway that their identifiers have in BiGG, VMH, KEGG or MetaCyc, so a group may be only a fragment of its pathway.

- L-Aspartate + ATP ⇌ 4-Phospho-L-aspartate + ADP in the cytosol. Aspartate kinase (EC 2.7.2.4), encoded by YP_002410782.1 or YP_002415085.1 or YP_002415164.1.
- L-Aspartate 4-semialdehyde + NADP+ + Phosphate ⇌ 4-Phospho-L-aspartate + H+ + NADPH in the cytosol. Aspartate-semialdehyde dehydrogenase (EC 1.2.1.11), encoded by YP_002413368.1 or YP_002414548.1.
- L-Allo-threonine + NADP+ ⇌ L-2-Amino-3-oxobutanoate + H+ + NADPH in the cytosol. L-allo-threonine dehydrogenase (EC 1.1.1.381), encoded by YP_002412541.1.
- L-Homoserine + NADP+ ⇌ L-Aspartate 4-semialdehyde + H+ + NADPH in the cytosol. Homoserine dehydrogenase (NADPH) (EC 1.1.1.3), encoded by YP_002410782.1 or YP_002415085.1.
- L-Aspartate 4-semialdehyde + Pyruvate → 2,3-Dihydrodipicolinate + H+ + 2 H2O in the cytosol. Dihydrodipicolinate synthase, encoded by YP_002413496.1 or YP_002415477.2.
- 2,3-Dihydrodipicolinate + H+ + NADPH → NADP+ + 2,3,4,5-Tetrahydrodipicolinate in the cytosol. Dihydrodipicolinate reductase (NADPH) (EC 1.3.1.26), encoded by YP_002410810.1.
- H2O + Succinyl-CoA + 2,3,4,5-Tetrahydrodipicolinate → CoA + N-Succinyl-2-L-amino-6-oxoheptanedioate in the cytosol. Tetrahydrodipicolinate succinylase (EC 2.3.1.117), encoded by YP_002410939.1.
- 2-Oxoglutarate + N-Succinyl-LL-2,6-diaminoheptanedioate ⇌ L-Glutamate + N-Succinyl-2-L-amino-6-oxoheptanedioate in the cytosol. Succinyldiaminopimelate transaminase (EC 2.6.1.17), encoded by YP_002414474.1.
- ATP + L-Homoserine → ADP + H+ + O-Phospho-L-homoserine in the cytosol. Homoserine kinase (EC 2.7.1.39), encoded by YP_002410783.1.
- H2O + O-Phospho-L-homoserine → Phosphate + L-Threonine in the cytosol. Threonine synthase (EC 4.2.3.1), encoded by YP_002410784.1.
- H2O + L-Threonine O-3-phosphate → Phosphate + L-Threonine in the periplasm. Phospho-L-threonine phosphatase (periplasmic) (EC 3.1.3), encoded by YP_002415196.1.
- H2O + N-Succinyl-LL-2,6-diaminoheptanedioate → LL-2,6-Diaminoheptanedioate + Succinate in the cytosol. Succinyl-diaminopimelate desuccinylase (EC 3.5.1.18), encoded by YP_002413489.1.
- LL-2,6-Diaminoheptanedioate ⇌ Meso-2,6-Diaminoheptanedioate in the cytosol. Diaminopimelate epimerase (EC 5.1.1.7), encoded by YP_002414962.1.
- Meso-2,6-Diaminoheptanedioate + H+ → CO2 + L-Lysine in the cytosol. Diaminopimelate decarboxylase (EC 4.1.1.20), encoded by YP_002413851.1.
- H+ + L-Lysine → 1,5-Diaminopentane + CO2 in the cytosol. Lysine decarboxylase (EC 4.1.1.18), encoded by YP_002410959.1 or YP_002415266.1.